Vitamins and Cofactor Biosynthesis in an organism or community that the file does not name
Subsystem of SRR9219897.asm1 (Gibbons-Lab/2021_microbiome_course_data), a genome-scale metabolic model of an organism or community that the file does not name. It holds 6 reactions and 2 genes.
The model file names no subsystems; reactions are grouped by the subsystem or pathway that their identifiers have in BiGG, VMH, KEGG or MetaCyc, so a group may be only a fragment of its pathway.

- Adenosyl-cobyric acid + D-1-Aminopropan-2-ol O-phosphate + ATP → Adenosyl cobinamide phosphate + ADP + H+ + Phosphate in the cytosol. Adenosylcobinamide-phosphate synthase (EC 6.3.1.10), no gene assigned.
- 4-Amino-5-hydroxymethyl-2-methylpyrimidine + CTP → 4-Amino-2-methyl-5-phosphomethylpyrimidine + CDP + H+ in the cytosol. Hydroxymethylpyrimidine kinase (CTP), encoded by k141_182_18.
- 4-Amino-5-hydroxymethyl-2-methylpyrimidine + UTP → 4-Amino-2-methyl-5-phosphomethylpyrimidine + H+ + UDP in the cytosol. Hydroxymethylpyrimidine kinase (UTP), encoded by k141_182_18.
- 4-Amino-5-hydroxymethyl-2-methylpyrimidine + GTP → 4-Amino-2-methyl-5-phosphomethylpyrimidine + GDP + H+ in the cytosol. Hydroxymethylpyrimidine kinase (GTP), encoded by k141_182_18.
- D-4'-Phosphopantothenate + CTP + L-Cysteine → N-((R)-4-Phosphopantothenoyl)-L-cysteine + CDP + H+ + Phosphate in the cytosol. Phosphopantothenate-cysteine ligase (EC 6.3.2.5), encoded by k141_1051_22.
- Flavin adenine dinucleotide reduced + H+ + 5,10-Methylenetetrahydrofolate → 5-Methyltetrahydrofolate + Flavin adenine dinucleotide oxidized in the cytosol. 5,10-methylenetetrahydrofolate reductase (FADH2) (EC 1.7.99.5), no gene assigned.

Genes: k141_182_18, k141_1051_22